Glyoxylate and dicarboxylate metabolism in Homo sapiens
Subsystem of mitocore_updated_15_04 (prashantbajpai/metabolic-model-of-mitochondria), a genome-scale metabolic model of Homo sapiens. It holds 6 reactions.
The model file names no subsystems; reactions are grouped by the subsystem or pathway that their identifiers have in BiGG, VMH, KEGG or MetaCyc, so a group may be only a fragment of its pathway.

- Glyoxylate + H + NADPH -> Glycolate C2H3O3 + NADP in the mitochondrion. Glycolate Dehydrogenase (NADP), Mitochondrial (EC 1.1.1.79), no gene assigned.
- H + Hydroxypyruvate -> CO2 + Glycolaldehyde in the cytosol. Hydroxypyruvate Decarboxylase (EC 4.1.1.40), no gene assigned.
- D-Xylulose 1-phosphate <-> Glycerone phosphate + Glycolaldehyde in the cytosol. D-Fructose 1-Phosphate D-Glyceraldehyde-3-Phosphate-Lyase (EC 4.1.2.19), no gene assigned.
- H + Hydroxypyruvate -> CO2 + Glycolaldehyde in the mitochondrion. Hydroxypyruvate Decarboxylase, Mitochondria (EC 4.1.1.40), no gene assigned.
- Glycolaldehyde + H2O + NAD -> Glycolate C2H3O3 + 2 H + NADH in the mitochondrion. Glycolaldehyde Dehydrogenase, Mitochondrial (EC 1.2.1.21), no gene assigned.
- ATP + D-Xylulose -> ADP + H + D-Xylulose 1-phosphate in the cytosol. Ketohexokinase (D-Xylulose), no gene assigned.